Lactobacillus plantarum strain SNU.Lp177 (Tjmoutinho/Lactobacillus): Glycerophospholipid metabolism
Organism: Lactiplantibacillus plantarum
10 reactions and 10 genes.
The model file names no subsystems; reactions are grouped by the subsystem or pathway that their identifiers have in BiGG, VMH, KEGG or MetaCyc, so a group may be only a fragment of its pathway.

- H2O + Glycerophosphocholine => H+ + Glycerol-3-phosphate + Choline in the cytosol. sn-Glycero-3-phosphocholine glycerophosphohydrolase (EC 3.1.4.2, 3.1.4.46), encoded by 1590_._151_._peg_._1755 or 1590_._151_._peg_._2035 or 1590_._151_._peg_._757.
- O2 + Glycerol-3-phosphate => H2O2 + Glycerone-phosphate in the cytosol. sn-Glycerol-3-phosphate:oxygen 2-oxidoreductase (EC 1.1.3.21), encoded by 1590_._151_._peg_._1281.
- NADP + Glycerol-3-phosphate <=> NADPH + H+ + Glycerone-phosphate in the cytosol. sn-Glycerol-3-phosphate:NADP+ 2-oxidoreductase (EC 1.1.1.94), encoded by 1590_._151_._peg_._2730 or 1590_._151_._peg_._2730.
- NAD + Glycerol-3-phosphate <=> NADH + H+ + Glycerone-phosphate in the cytosol. sn-Glycerol-3-phosphate:NAD+ 2-oxidoreductase (EC 1.1.1.8, 1.1.1.94), encoded by 1590_._151_._peg_._2730 or 1590_._151_._peg_._2730.
- Glycerone-phosphate + Acyl-CoA <=> CoA + Acylglycerone phosphate in the cytosol. Acyl-CoA:glycerone-phosphate O-acyltransferase (EC 2.3.1.42), encoded by 1590_._151_._peg_._1563.
- H2O + Glycerophosphoethanolamine <=> H+ + Glycerol-3-phosphate + Aminoethanol in the cytosol. sn-Glycero-3-phosphoethanolamine glycerophosphohydrolase (EC 3.1.4.2, 3.1.4.46), encoded by 1590_._151_._peg_._1755 or 1590_._151_._peg_._2035 or 1590_._151_._peg_._757.
- CTP + Glycerol-3-phosphate <=> PPi + CDPglycerol in the cytosol. CTP:sn-glycerol-3-phosphate cytidylyltransferase (EC 2.7.7.39), encoded by 1590_._151_._peg_._1181.
- Aminoethanol <=> NH3 + Acetaldehyde in the cytosol. ethanolamine ammonia-lyase (acetaldehyde-forming) (EC 4.3.1.7), encoded by 1590_._151_._peg_._200.
- ATP + Choline <=> ADP + H+ + Phosphocholine in the cytosol. ATP:choline phosphotransferase (EC 2.7.1.32), encoded by 1590_._151_._peg_._2786.
- CTP + Phosphoethanolamine <=> PPi + CDPethanolamine in the cytosol. CTP:ethanolamine-phosphate cytidylyltransferase (EC 2.7.7.14), encoded by 1590_._151_._peg_._2075.